One subsystem of Collinsella aerofaciens ATCC 25986 (cgj-tang/MAMBO_MCMC_run), a genome-scale metabolic model of Collinsella aerofaciens ATCC 25986: 5 reactions and 5 genes.
The model file names no subsystems; reactions are grouped by the subsystem or pathway that their identifiers have in BiGG, VMH, KEGG or MetaCyc, so a group may be only a fragment of its pathway.

- ammonioacetone + proton + Nicotinamide adenine dinucleotide - reduced -> 1-Aminopropan-2-ol + Nicotinamide adenine dinucleotide in the cytosol. aminopropanol dehydrogenase (EC 1.1.1.75), no gene assigned.
- L-aspartate(1-) + ATP -> 4-Phospho-L-aspartate + ADP in the cytosol. aspartate kinase, irreversible, encoded by 411903.6.peg.826.
- L-homoserine + Nicotinamide adenine dinucleotide <-> L-Aspartate 4-semialdehyde + proton + Nicotinamide adenine dinucleotide - reduced in the cytosol. homoserine dehydrogenase (NADH) (EC 1.1.1.3), encoded by 411903.6.peg.453.
- 3-Phospho-D-glycerate + Nicotinamide adenine dinucleotide <-> 3-phosphonatooxypyruvate(3-) + proton + Nicotinamide adenine dinucleotide - reduced in the cytosol. 3-Phospho-D-glycerateNAD+ 2-oxidoreductase (EC 1.1.1.95), encoded by 411903.6.peg.1345 or 411903.6.peg.836.
- L-threonine <-> acetaldehyde + Glycine in the cytosol. Threonine Aldolase (EC 4.1.2.5), encoded by 411903.6.peg.1062.

Genes: 411903.6.peg.826, 411903.6.peg.453, 411903.6.peg.1345, 411903.6.peg.836, 411903.6.peg.1062

Subsystem: Glycine, serine, alanine, and threonine metabolism